MUC-GLYCAN DEG in Nostoc punctiforme
Subsystem of Nostoc-punctiforme (paromita98/RECONSTRUCTION-OF-GENOME-SCALE-METABOLIC-MODEL), a genome-scale metabolic model of Nostoc punctiforme. It holds 8 reactions.

1. chitobiose N-acetylglucosaminohydrolase (rxn00016_c0), EC 3.2.1.52, 3.2.1.29, 3.2.1.30
   H2O + Chitobiose -> 2 N-Acetyl-D-glucosamine  (cytosol)

2. beta-D-Galactosyl-1,4-beta-D-glucosylceramide N-acetylhexosaminohydrolase (rxn02495_c0), EC 3.2.1.52, 3.2.1.29, 3.2.1.30
   H2O + GA2 -> N-Acetyl-D-chondrosamine + LacCer  (cytosol)

3. Trihexosylceramide N-acetylhexosaminohydrolase (rxn02922_c0), EC 3.2.1.52, 3.2.1.29, 3.2.1.30
   H2O + Globoside -> N-Acetyl-D-chondrosamine + Trihexosylceramide  (cytosol)

4. N-Acetyl-D-galactosaminyl-(N-acetylneuraminyl)-D-galactosyl-D- glucosylceramide N-acetylhexosaminohydrolase (rxn06737_c0), EC 3.2.1.52, 3.2.1.29, 3.2.1.30
   H2O + GM2 -> N-Acetyl-D-chondrosamine + GM3  (cytosol)

5. chitobiose N-acetylglucosaminohydrolase (rxn15005_c0), EC 3.2.1.52, 3.2.1.29, 3.2.1.30
   H2O + Chitobiose -> 2 N-Acetyl-beta-D-glucosamine  (cytosol)

6. beta-D-Galactosyl-1,4-beta-D-glucosylceramide N-acetylhexosaminohydrolase (rxn15406_c0), EC 3.2.1.52, 3.2.1.29, 3.2.1.30
   H2O + GA2 -> LacCer + N-Acetyl-beta-D-galactosamine  (cytosol)

7. Trihexosylceramide N-acetylhexosaminohydrolase (rxn15451_c0), EC 3.2.1.52, 3.2.1.29, 3.2.1.30
   H2O + Globoside -> Trihexosylceramide + N-Acetyl-beta-D-galactosamine  (cytosol)

8. N-Acetyl-D-galactosaminyl-(N-acetylneuraminyl)-D-galactosyl-D- glucosylceramide N-acetylhexosaminohydrolase (rxn15478_c0), EC 3.2.1.52, 3.2.1.29, 3.2.1.30
   H2O + GM2 -> GM3 + N-Acetyl-beta-D-galactosamine  (cytosol)